Exchange/demand reaction in Ruminococcus obeum A2 162
Subsystem of AGORA2 Ruminococcus obeum A2 162, a genome-scale metabolic model of Ruminococcus obeum A2 162, version 2.01. It holds 163 reactions and 125 genes.

1. Demand for ATP, Cytosolic
   ATP + H2O => ADP + H+ + phosphate  (cytosol)

2. DNA replication
   => DNA replication  (cytosol)
   Genes: 657314.3.peg.1257 or 657314.3.peg.1340 or 657314.3.peg.1437 or 657314.3.peg.1443 or 657314.3.peg.1593 or 657314.3.peg.1639 or 657314.3.peg.1979 or 657314.3.peg.219 or 657314.3.peg.2347 or (657314.3.peg.2396 and 657314.3.peg.2397) or 657314.3.peg.2569 or 657314.3.peg.2617 or (657314.3.peg.2861 and 657314.3.peg.2862) or 657314.3.peg.2878 or 657314.3.peg.2979 or 657314.3.peg.3084 or 657314.3.peg.3092 or 657314.3.peg.3145 or 657314.3.peg.318 or 657314.3.peg.3234 or 657314.3.peg.3396 or 657314.3.peg.3432 or 657314.3.peg.3500 or (657314.3.peg.377 and 657314.3.peg.381) or 657314.3.peg.435 or 657314.3.peg.633 or (657314.3.peg.860 and 657314.3.peg.861) or 657314.3.peg.878 or (657314.3.peg.884 and 657314.3.peg.885) or 657314.3.peg.951 or 657314.3.peg.967

3. Protein biosynthesis
   => Protein biosynthesis  (cytosol)
   Genes: 657314.3.peg.1068 and 657314.3.peg.108 and 657314.3.peg.1272 and 657314.3.peg.1273 and 657314.3.peg.1281 and 657314.3.peg.1282 and 657314.3.peg.1534 and 657314.3.peg.1595 and 657314.3.peg.1623 and 657314.3.peg.1624 and 657314.3.peg.1759 and 657314.3.peg.1772 and 657314.3.peg.1773 and 657314.3.peg.1896 and 657314.3.peg.1916 and 657314.3.peg.1917 and 657314.3.peg.1918 and 657314.3.peg.1919 and 657314.3.peg.1920 and 657314.3.peg.1921 and 657314.3.peg.1922 and 657314.3.peg.1923 and 657314.3.peg.1924 and 657314.3.peg.1925 and 657314.3.peg.1926 and 657314.3.peg.1927 and 657314.3.peg.1928 and 657314.3.peg.1929 and 657314.3.peg.1930 and 657314.3.peg.1931 and 657314.3.peg.1932 and 657314.3.peg.1933 and 657314.3.peg.1934 and 657314.3.peg.1935 and 657314.3.peg.1936 and 657314.3.peg.1942 and 657314.3.peg.1943 and 657314.3.peg.1944 and 657314.3.peg.1945 and 657314.3.peg.1947 and 657314.3.peg.1965 and 657314.3.peg.1974 and 657314.3.peg.1984 and 657314.3.peg.2342 and 657314.3.peg.2354 and 657314.3.peg.2377 and 657314.3.peg.2389 and 657314.3.peg.2390 and 657314.3.peg.2391 and 657314.3.peg.2483 and 657314.3.peg.2486 and 657314.3.peg.2758 and 657314.3.peg.2762 and 657314.3.peg.2763 and 657314.3.peg.2851 and 657314.3.peg.3010 and 657314.3.peg.3011 and 657314.3.peg.3012 and 657314.3.peg.3013 and 657314.3.peg.3014 and 657314.3.peg.3240 and 657314.3.peg.3406 and 657314.3.peg.3488 and 657314.3.peg.3512 and 657314.3.peg.376 and 657314.3.peg.378 and 657314.3.peg.380 and 657314.3.peg.434 and 657314.3.peg.692 and 657314.3.peg.693 and 657314.3.peg.700 and 657314.3.peg.709 and 657314.3.peg.749 and 657314.3.peg.76 and 657314.3.peg.81 and 657314.3.peg.828 and 657314.3.peg.859 and 657314.3.peg.947

4. RNA transcription
   => RNA transcription  (cytosol)
   Genes: 657314.3.peg.1274 and 657314.3.peg.1275 and 657314.3.peg.1459 and 657314.3.peg.1946 and 657314.3.peg.1975 and 657314.3.peg.2346 and 657314.3.peg.2357 and 657314.3.peg.2859 and 657314.3.peg.2877 and 657314.3.peg.3049 and 657314.3.peg.858

Boundary reactions, cytosol, leaves the system: 4-Hydroxy-benzyl alcohol; Sodium; Biotin; 5-Deoxyadenosine; teichuronic acid (GlcA + GalNac, 45 repeating unit); [ThiS protein].

Boundary reactions, cytosol, both ways: 4,5-dihydroxy-2,3-pentanedione; Produced biomass; Peptidoglycan polymer (n-1 subunits); 5,6-Dimethylbenzimidazole; Sulfur; Thiocarboxy-[ThiS protein].

Boundary reactions, extracellular space, both ways: 7-Aminoclonazepam; chenodeoxycholate; lithocholate; L-cysteate(1-); L-cystine; Acetate; Acetaldehyde; N-acetyl-D-glucosamine; Allodeoxycholic acid; Adenine; Adenosylcobalamin; L-alanine; L-alanyl-L-aspartate; L-alanyl-L-glutamine; L-alanyl-L-glutamate; L-alanylglycine; L-alanyl-L-histidine; L-alanyl-L-leucine; L-alanyl-L-threonine; Allolithocholic acid; Allantoin; 7-Amino Nitrozepam; L-arabinose; L-arginine; L-aspartate; Biotin; Butyrate; butanesulfonate; calcium(2+); Cob(I)alamin; Cob(II)alamin; Cadmium; cellobiose; L-cysteinylglycine; Chloramphenicol; Cholate; Chloride; Carbon dioxide; Co2+; cytosine; Cu2+; L-cysteine; Clonazepam; deoxycholic acid; Dextrin; Gemcitabine; 2,2-Difluorodeoxyuridine; glycochenodeoxycholate; 2-deoxy-D-ribose; ethanesulfonate; Ethanol; Fe2+; Fe3+; Formate; Fumarate; D-Galactose; galactitol; glycocholate; D-glucose; L-glutamate; Glycine; Glycyl-L-asparagine; Glycyl-L-aspartate; Glycerol 3-phosphate; Gly-Cys; Glycyl-L-glutamine; Glycyl-L-glutamate; Glycylleucine; Glycyl-L-methionine; Glycylphenylalanine; Glycylproline; Glycyl-L-tyrosine; Oxidized glutathione; Reduced glutathione; proton; Hydrogen; Water; Hydrogen sulfide; hexanesulfonate; Hg2+; L-histidine; Hypoxanthine; L-isoleucine; Isethionic acid; potassium; D-lactate; L-lactate; Lactulose; Lactose; L-leucine; L-lysine; Maltose; Maltohexaose; maltotriose; D-Mannose; mannotriose (beta-1,4); D-Methionine; L-methionine; L-methionyl-L-alanine; L-Methionine Sulfoxide; magnesium; Mn2+; 3-(n-Morpholino)Propanesulfonic Acid; methanesulfonate; Sodium; Nicotinate; Nitrosochloramphenicol; Ammonium; Nitrite; Nitrate; Nitrazepam, Benzalin, Neozepam; O2; oxalate(2-); Lead; p-Cresol; L-phenylalanine; hydrogenphosphate; (R)-Pantothenate; Propionate; L-proline; Putrescine; Pyridoxamine; Pyridoxal; Pyridoxine; Raffinose; Reduced riboflavin; D-ribose; Riboflavin; L-serine; sulfate; Spermidine; Stachyose; Succinate; sulfoacetate; Taurine; taurocholate; taurochenodeoxycholate; Thiamin; L-threonine; L-tryptophan; thiosulfate(2-); L-tyrosine; uracil; L-valine; Xanthine; aldehydo-D-xylose; Zinc.